# De Novo Triacylglycerol Biosynthesis TG(20:4(5Z,8Z,11Z,14Z)/22:5(7Z,10Z,13Z,16Z,19Z)/22:2(13Z,16Z)) (SMP0024956, PW025831)

Organism: Homo sapiens
Category: Metabolic

## Description
A triglyceride (TG, triacylglycerol, TAG, or triacylglyceride) is an ester derived from glycerol and three fatty acids. Triglycerides are the main constituents of body fat in humans and other animals, as well as vegetable fat. They are also present in the blood to enable the bidirectional transference of adipose fat and blood glucose from the liver, and are a major component of human skin oils. (Wikipedia) De novo biosynthesis of triglycerides is also known as the phosphatidic acid pathway, and it is mainly associated with the liver and adipose tissue. All membrane-localized enzymes are coloured dark green in the image. First, dihydroxyacetone phosphate (or glycerone phosphate) from glycolysis is used by the cytosolic enzyme glycerol-3-phosphate dehydrogenase [NAD(+)] to synthesize sn-glycerol 3-phosphate. Second, the mitochondrial outer membrane enzyme glycerol-3-phosphate acyltransferase esterifies an acyl-group to the sn-1 position of sn-glycerol 3-phosphate to form 1-acyl-sn-glycerol 3-phosphate (lysophosphatidic acid or LPA). The next three steps are localized to the endoplasmic reticulum membrane. The enzyme 1-acyl-sn-glycerol-3-phosphate acyltransferase converts LPA into phosphatidic acid (1,2-diacyl-sn-glycerol 3-phosphate) by esterifying an acyl-group to the sn-2 position of the glycerol backbone. Next, magnesium-dependent phosphatidate phosphatase catalyzes the conversion of phosphatidic acid into diacylglycerol. Last, the enzyme diacylglycerol O-acyltransferase synthesizes triacylglycerol from diacylglycerol and a fatty acyl-CoA.

## Proteins
Glycerol-3-phosphate acyltransferase 1, mitochondrial (GPAM, Q9HCL2); Glycerol-3-phosphate dehydrogenase [NAD(+)], cytoplasmic (GPD1, P21695); 1-acyl-sn-glycerol-3-phosphate acyltransferase alpha (AGPAT1, Q99943); Diacylglycerol O-acyltransferase 1 (DGAT1, O75907); Phosphatidate phosphatase LPIN1 (LPIN1, Q14693)

## Metabolites
Arachidonyl-CoA; Clupanodonoyl-CoA; Coenzyme A; DG(20:4(5Z,8Z,11Z,14Z)/22:5(7Z,10Z,13Z,16Z,19Z)/0:0); Dihydroxyacetone phosphate; Docosadienoyl-CoA; Glycerol 3-phosphate; Hydrogen Ion; LPA(20:4(5Z,8Z,11Z,14Z)/0:0); NAD; NADH; PA(20:4(5Z,8Z,11Z,14Z)/22:5(7Z,10Z,13Z,16Z,19Z)); Phosphate; TG(20:4(5Z,8Z,11Z,14Z)/22:5(7Z,10Z,13Z,16Z,19Z)/22:2(13Z,16Z)); Water

## Reactions
1. NADH + Dihydroxyacetone phosphate + Hydrogen Ion => NAD + Glycerol 3-phosphate; catalysed by Glycerol-3-phosphate dehydrogenase [NAD(+)], cytoplasmic (GPD1)
2. Arachidonyl-CoA + Glycerol 3-phosphate => Coenzyme A + LPA(20:4(5Z,8Z,11Z,14Z)/0:0); catalysed by Glycerol-3-phosphate acyltransferase 1, mitochondrial (GPAM)
3. Clupanodonoyl-CoA + LPA(20:4(5Z,8Z,11Z,14Z)/0:0) => Coenzyme A + PA(20:4(5Z,8Z,11Z,14Z)/22:5(7Z,10Z,13Z,16Z,19Z)); catalysed by 1-acyl-sn-glycerol-3-phosphate acyltransferase alpha (AGPAT1)
4. Water + PA(20:4(5Z,8Z,11Z,14Z)/22:5(7Z,10Z,13Z,16Z,19Z)) => DG(20:4(5Z,8Z,11Z,14Z)/22:5(7Z,10Z,13Z,16Z,19Z)/0:0) + Phosphate; catalysed by Phosphatidate phosphatase LPIN1 (LPIN1)
5. DG(20:4(5Z,8Z,11Z,14Z)/22:5(7Z,10Z,13Z,16Z,19Z)/0:0) + Docosadienoyl-CoA => TG(20:4(5Z,8Z,11Z,14Z)/22:5(7Z,10Z,13Z,16Z,19Z)/22:2(13Z,16Z)) + Coenzyme A; catalysed by Diacylglycerol O-acyltransferase 1 (DGAT1)

## Linked pathways
Glycolysis via Dihydroxyacetone phosphate

## References
PMID 18238778, PMID 21873652, PMID 16214399, PMID 8944226, PMID 24549054, PMID 7772607, PMID 14702039, PMID 17974005